# Carbon metabolism - Acidiferrobacter sp. SPIII_3
KEGG pathway acii01200
Organism: Acidiferrobacter sp. SPIII_3 (Prokaryotes > Bacteria > other Gammaproteobacteria > Acidiferrobacter)
Derived from the reference map by orthology, which does not show that the pathway is active here.
Class: Pathway map

Reductive pentose phosphate cycle (Calvin cycle) (module M00165, complete in this genome)
Step 1: CO2 + D-Ribulose 1,5-bisphosphate => 3-Phospho-D-glycerate. D-Ribulose 1,5-bisphosphate + CO2 + H2O <=> 2 3-Phospho-D-glycerate (R00024, EC 4.1.1.39). Catalysed by ribulose-bisphosphate carboxylase large chain: rbcL (C4901_10120), C4901_11980; ribulose-bisphosphate carboxylase small chain: C4901_10115, C4901_12400.
Step 2: 3-Phospho-D-glycerate <=> 3-Phospho-D-glyceroyl phosphate. ATP + 3-Phospho-D-glycerate <=> ADP + 3-Phospho-D-glyceroyl phosphate (R01512, EC 2.7.2.3). Catalysed by phosphoglycerate kinase: pgk (C4901_14470).
Step 3: 3-Phospho-D-glyceroyl phosphate <=> D-Glyceraldehyde 3-phosphate. D-Glyceraldehyde 3-phosphate + Orthophosphate + NAD+ <=> 3-Phospho-D-glyceroyl phosphate + NADH + H+ (R01061, EC 1.2.1.12). Catalysed by glyceraldehyde 3-phosphate dehydrogenase (phosphorylating): gap (C4901_14475).
Step 4: D-Glyceraldehyde 3-phosphate <=> Glycerone phosphate (R01015, EC 5.3.1.1). Catalysed by triosephosphate isomerase (TIM): C4901_04540.
Step 5: D-Glyceraldehyde 3-phosphate + Glycerone phosphate <=> D-Fructose 1,6-bisphosphate. D-Fructose 1,6-bisphosphate <=> Glycerone phosphate + D-Glyceraldehyde 3-phosphate (R01068, EC 4.1.2.13). Catalysed by fructose-bisphosphate aldolase, class II: C4901_14460, C4901_14975.
Step 6: D-Fructose 1,6-bisphosphate => D-Fructose 6-phosphate. D-Fructose 1,6-bisphosphate + H2O <=> D-Fructose 6-phosphate + Orthophosphate (R00762, EC 3.1.3.11). Catalysed by fructose-1,6-bisphosphatase I: C4901_06220.
Step 7: D-Fructose 6-phosphate + D-Glyceraldehyde 3-phosphate <=> D-Erythrose 4-phosphate + D-Xylulose 5-phosphate (R01067, EC 2.2.1.1). Catalysed by transketolase: tkt (C4901_14480).
Step 8: D-Erythrose 4-phosphate + Glycerone phosphate => Sedoheptulose 1,7-bisphosphate. Sedoheptulose 1,7-bisphosphate <=> Glycerone phosphate + D-Erythrose 4-phosphate (R01829, EC 4.1.2.13). Catalysed by fructose-bisphosphate aldolase, class II: C4901_14460, C4901_14975.
Step 9: From the product of step 7: D-Erythrose 4-phosphate + D-Fructose 6-phosphate <=> Sedoheptulose 7-phosphate + D-Glyceraldehyde 3-phosphate. Sedoheptulose 7-phosphate + D-Glyceraldehyde 3-phosphate <=> D-Erythrose 4-phosphate + D-Fructose 6-phosphate (R08575, EC 2.2.1.2). Catalysed by transaldolase: tal (C4901_03345).
Step 10: From the product of step 8: Sedoheptulose 1,7-bisphosphate => Sedoheptulose 7-phosphate. Reaction R01845. No gene is listed for this step.
Step 11: Sedoheptulose 7-phosphate + D-Glyceraldehyde 3-phosphate <=> D-Ribose 5-phosphate + D-Xylulose 5-phosphate (R01641, EC 2.2.1.1). Catalysed by transketolase: tkt.
Step 12: D-Ribose 5-phosphate <=> D-Ribulose 5-phosphate (R01056, EC 5.3.1.6). Catalysed by ribose 5-phosphate isomerase A: C4901_01710.
Step 13: From the product of step 11: D-Xylulose 5-phosphate <=> D-Ribulose 5-phosphate. D-Ribulose 5-phosphate <=> D-Xylulose 5-phosphate (R01529, EC 5.1.3.1). Catalysed by ribulose-phosphate 3-epimerase: C4901_14405.
Step 14: D-Ribulose 5-phosphate => D-Ribulose 1,5-bisphosphate. ATP + D-Ribulose 5-phosphate <=> ADP + D-Ribulose 1,5-bisphosphate (R01523, EC 2.7.1.19). Catalysed by phosphoribulokinase: C4901_14485.

Pentose phosphate pathway (Pentose phosphate cycle) (module M00004, complete in this genome)
Step 1: beta-D-Glucose 6-phosphate => D-Glucono-1,5-lactone 6-phosphate. beta-D-Glucose 6-phosphate + NADP+ <=> D-Glucono-1,5-lactone 6-phosphate + NADPH + H+ (R02736, EC 1.1.1.363, 1.1.1.49). Catalysed by glucose-6-phosphate 1-dehydrogenase: zwf (C4901_14410). Alternatively: beta-D-Glucose 6-phosphate + NAD+ <=> D-Glucono-1,5-lactone 6-phosphate + NADH + H+ (R10907, EC 1.1.1.363). Catalysed by glucose-6-phosphate 1-dehydrogenase: zwf.
Step 2: D-Glucono-1,5-lactone 6-phosphate => 6-Phospho-D-gluconate. D-Glucono-1,5-lactone 6-phosphate + H2O <=> 6-Phospho-D-gluconate (R02035, EC 3.1.1.31). Catalysed by 6-phosphogluconolactonase: pgl (C4901_14415).
Step 3: 6-Phospho-D-gluconate => D-Ribulose 5-phosphate. 6-Phospho-D-gluconate + NADP+ <=> D-Ribulose 5-phosphate + CO2 + NADPH + H+ (R01528, EC 1.1.1.44). Catalysed by 6-phosphogluconate dehydrogenase: gnd (C4901_05920). Alternatively: 6-Phospho-D-gluconate + NAD+ <=> D-Ribulose 5-phosphate + CO2 + NADH + H+ (R10221, EC 1.1.1.343). Catalysed by 6-phosphogluconate dehydrogenase: gnd.
Step 4: D-Ribulose 5-phosphate <=> D-Xylulose 5-phosphate. Reaction R01529 (C4901_14405), as in step 13 of module M00165.
Step 5: From the product of step 3: D-Ribulose 5-phosphate <=> D-Ribose 5-phosphate. Reaction R01056 (C4901_01710), as in step 12 of module M00165.
Step 6: D-Ribose 5-phosphate + D-Xylulose 5-phosphate <=> Sedoheptulose 7-phosphate + D-Glyceraldehyde 3-phosphate. Reaction R01641 (tkt), as in step 11 of module M00165.
Step 7: Sedoheptulose 7-phosphate + D-Glyceraldehyde 3-phosphate <=> D-Erythrose 4-phosphate + D-Fructose 6-phosphate. Reaction R08575 (tal), as in step 9 of module M00165.
Step 8: D-Erythrose 4-phosphate + D-Xylulose 5-phosphate <=> D-Fructose 6-phosphate + D-Glyceraldehyde 3-phosphate. Reaction R01067 (tkt), as in step 7 of module M00165.
Step 9: D-Fructose 6-phosphate <=> alpha-D-Glucose 6-phosphate. alpha-D-Glucose 6-phosphate <=> D-Fructose 6-phosphate (R13199, EC 5.3.1.9). Catalysed by glucose-6-phosphate isomerase: C4901_05925.
Step 10: alpha-D-Glucose 6-phosphate <=> beta-D-Glucose 6-phosphate (R02739, EC 5.3.1.9). Catalysed by glucose-6-phosphate isomerase: C4901_05925.

Glycolysis (Embden-Meyerhof pathway), glucose => pyruvate (module M00001, complete in this genome)
Step 1: alpha-D-Glucose => alpha-D-Glucose 6-phosphate. ATP + alpha-D-Glucose <=> ADP + alpha-D-Glucose 6-phosphate (R01786, EC 2.7.1.2). Catalysed by glucokinase: glk (C4901_05915).
Step 2: alpha-D-Glucose 6-phosphate <=> D-Fructose 6-phosphate. Reaction R13199 (C4901_05925), as in step 9 of module M00004.
Step 3: D-Fructose 6-phosphate => D-Fructose 1,6-bisphosphate. ATP + D-Fructose 6-phosphate <=> ADP + D-Fructose 1,6-bisphosphate (R00756, EC 2.7.1.11). Catalysed by ATP-dependent phosphofructokinase / diphosphate-dependent phosphofructokinase: C4901_01035.
Step 4: D-Fructose 1,6-bisphosphate <=> Glycerone phosphate + D-Glyceraldehyde 3-phosphate. Reaction R01068 (C4901_14460, C4901_14975), as in step 5 of module M00165.
Step 5: Glycerone phosphate <=> D-Glyceraldehyde 3-phosphate. Reaction R01015 (C4901_04540), as in step 4 of module M00165.
Step 6: D-Glyceraldehyde 3-phosphate <=> 3-Phospho-D-glyceroyl phosphate. Reaction R01061 (gap), as in step 3 of module M00165.
Step 7: 3-Phospho-D-glyceroyl phosphate <=> 3-Phospho-D-glycerate. Reaction R01512 (pgk), as in step 2 of module M00165.
Step 8: 3-Phospho-D-glycerate <=> 2-Phospho-D-glycerate. 2-Phospho-D-glycerate <=> 3-Phospho-D-glycerate (R01518, EC 5.4.2.12). Catalysed by 2,3-bisphosphoglycerate-independent phosphoglycerate mutase: C4901_00870.
Step 9: 2-Phospho-D-glycerate <=> Phosphoenolpyruvate. 2-Phospho-D-glycerate <=> Phosphoenolpyruvate + H2O (R00658, EC 4.2.1.11). Catalysed by enolase 1/2/3: C4901_03320, C4901_10340.
Step 10: Phosphoenolpyruvate => Pyruvate. ATP + Pyruvate <=> ADP + Phosphoenolpyruvate (R00200, EC 2.7.1.40). Catalysed by pyruvate kinase: pyk (C4901_14465).

Glycine cleavage system (module M00621, complete in this genome)
Step 1: Glycine + Lipoylprotein <=> [Protein]-S8-aminomethyldihydrolipoyllysine + CO2 (R03425, EC 1.4.4.2). Catalysed by glycine cleavage system P protein (glycine dehydrogenase) subunit 1: C4901_15920; glycine cleavage system P protein (glycine dehydrogenase) subunit 2: C4901_15910.
Step 2: [Protein]-S8-aminomethyldihydrolipoyllysine + Tetrahydrofolate <=> Dihydrolipoylprotein + 5,10-Methylenetetrahydrofolate + Ammonia (R04125, EC 2.1.2.10). Catalysed by glycine cleavage system T protein (aminomethyltransferase): gcvT (C4901_15930).
Step 3: Dihydrolipoylprotein => Lipoylprotein. Dihydrolipoylprotein + NAD+ <=> Lipoylprotein + NADH + H+ (R03815, EC 1.8.1.4). Catalysed by dihydrolipoyl dehydrogenase: C4901_02900, C4901_03855, C4901_06830.
Step 4: From the substrate of step 2: Glycine + Tetrahydrofolate => Ammonia + 5,10-Methylenetetrahydrofolate. Glycine + Tetrahydrofolate + NAD+ <=> 5,10-Methylenetetrahydrofolate + Ammonia + CO2 + NADH + H+ (R01221, EC 1.4.1.27). Catalysed by glycine cleavage system P protein (glycine dehydrogenase) subunit 1: C4901_15920; glycine cleavage system P protein (glycine dehydrogenase) subunit 2: C4901_15910; dihydrolipoyl dehydrogenase: C4901_02900, C4901_03855, C4901_06830; glycine cleavage system T protein (aminomethyltransferase): gcvT; glycine cleavage system H protein: C4901_03785, C4901_12940, C4901_12950.

Citrate cycle, first carbon oxidation, oxaloacetate => 2-oxoglutarate (module M00010, complete in this genome)
Step 1: Oxaloacetate + Acetyl-CoA <=> Citrate. Citrate + CoA <=> Acetyl-CoA + H2O + Oxaloacetate (R00351, EC 2.3.3.1). Catalysed by citrate synthase: gltA (C4901_08100).
Step 2: Citrate => Isocitrate. Citrate <=> cis-Aconitate + H2O (R01325, EC 4.2.1.3). Catalysed by aconitate hydratase A / 2-methylisocitrate dehydratase: C4901_14230. Then: Isocitrate <=> cis-Aconitate + H2O (R01900, EC 4.2.1.3). Catalysed by aconitate hydratase A / 2-methylisocitrate dehydratase: C4901_14230. Alternatively: Citrate <=> Isocitrate (R01324, EC 4.2.1.3). Catalysed by aconitate hydratase A / 2-methylisocitrate dehydratase: C4901_14230.
Step 3: Isocitrate => 2-Oxoglutarate. Isocitrate + NADP+ <=> Oxalosuccinate + NADPH + H+ (R01899, EC 1.1.1.42). Catalysed by isocitrate dehydrogenase: C4901_08270. Then: Oxalosuccinate <=> 2-Oxoglutarate + CO2 (R00268, EC 1.1.1.42). Catalysed by isocitrate dehydrogenase: C4901_08270. Alternatively: Isocitrate + NADP+ <=> 2-Oxoglutarate + CO2 + NADPH + H+ (R00267, EC 1.1.1.42). Catalysed by isocitrate dehydrogenase: C4901_08270.

Citrate cycle (TCA cycle, Krebs cycle) (module M00009, partly present)
Step 1: Acetyl-CoA + Oxaloacetate <=> Citrate. Reaction R00351 (gltA), as in step 1 of module M00010.
Step 2: Citrate => Isocitrate. Reaction R01325 (C4901_14230), as in step 2 of module M00010. Then: Reaction R01900 (C4901_14230), as in step 2 of module M00010. Alternatively: Reaction R01324 (C4901_14230), as in step 2 of module M00010.
Step 3: Isocitrate => 2-Oxoglutarate. Reaction R01899 (C4901_08270), as in step 3 of module M00010. Then: Reaction R00268 (C4901_08270), as in step 3 of module M00010. Alternatively: Reaction R00267 (C4901_08270), as in step 3 of module M00010.
Step 4: 2-Oxoglutarate + Enzyme N6-(lipoyl)lysine => [Dihydrolipoyllysine-residue succinyltransferase] S-succinyldihydrolipoyllysine. Reaction R00621 then R03316 or R01700. No gene is listed for this step.
Step 5: [Dihydrolipoyllysine-residue succinyltransferase] S-succinyldihydrolipoyllysine => Succinyl-CoA + Enzyme N6-(dihydrolipoyl)lysine. Reaction R02570. No gene is listed for this step.
Step 6: Enzyme N6-(dihydrolipoyl)lysine => Enzyme N6-(lipoyl)lysine. Enzyme N6-(dihydrolipoyl)lysine + NAD+ <=> Enzyme N6-(lipoyl)lysine + NADH + H+ (R07618, EC 1.8.1.4). Catalysed by dihydrolipoyl dehydrogenase: C4901_02900, C4901_03855, C4901_06830.
Step 7: Succinyl-CoA <=> Succinate. ATP + Succinate + CoA <=> ADP + Orthophosphate + Succinyl-CoA (R00405, EC 6.2.1.5). Catalysed by succinyl-CoA synthetase alpha subunit: C4901_08345, C4901_08350; succinyl-CoA synthetase beta subunit: C4901_08340.
Step 8: Succinate <=> Fumarate. Quinone + Succinate <=> Hydroquinone + Fumarate (R02164, EC 1.3.5.1). Catalysed by succinate dehydrogenase flavoprotein subunit: sdhA (C4901_10315); succinate dehydrogenase iron-sulfur subunit: sdhB (C4901_10310); succinate dehydrogenase cytochrome b subunit: sdhC (C4901_10325); succinate dehydrogenase membrane anchor subunit: sdhD (C4901_10320).
Step 9: Fumarate <=> (S)-Malate. (S)-Malate <=> Fumarate + H2O (R01082, EC 4.2.1.2). Catalysed by fumarate hydratase, class II: aspA (C4901_04110).
Step 10: (S)-Malate <=> Oxaloacetate. (S)-Malate + NAD+ <=> Oxaloacetate + NADH + H+ (R00342, EC 1.1.1.37). Catalysed by malate dehydrogenase: C4901_03575.

Serine biosynthesis, glycerate-3P => serine (module M00020, partly present)
Step 1: 3-Phospho-D-glycerate => 3-Phosphonooxypyruvate. 3-Phospho-D-glycerate + NAD+ <=> 3-Phosphonooxypyruvate + NADH + H+ (R01513, EC 1.1.1.95). Catalysed by D-3-phosphoglycerate dehydrogenase / 2-oxoglutarate reductase: C4901_12085.
Step 2: 3-Phosphonooxypyruvate => O-Phospho-L-serine. O-Phospho-L-serine + 2-Oxoglutarate <=> 3-Phosphonooxypyruvate + L-Glutamate (R04173, EC 2.6.1.52). Catalysed by phosphoserine aminotransferase: C4901_12090.
Step 3: O-Phospho-L-serine => L-Serine. Reaction R00582. No gene is listed for this step.

Further reactions
- Acetyl-CoA => Malonyl-CoA. ATP + Acetyl-CoA + HCO3- <=> ADP + Orthophosphate + Malonyl-CoA (R00742, EC 6.4.1.2). Catalysed by acetyl-CoA carboxylase, biotin carboxylase subunit: accC (C4901_00530); acetyl-CoA carboxylase carboxyl transferase subunit alpha: C4901_10360; acetyl-CoA carboxylase carboxyl transferase subunit beta: C4901_12800; acetyl-CoA carboxylase biotin carboxyl carrier protein: C4901_00535.
- 3-Hydroxypropionyl-CoA => Propenoyl-CoA. 3-Hydroxypropionyl-CoA <=> Propenoyl-CoA + H2O (R03045, EC 4.2.1.17). Catalysed by 3-hydroxyacyl-CoA dehydrogenase / enoyl-CoA hydratase / 3-hydroxybutyryl-CoA epimerase: C4901_16795.
- Crotonoyl-CoA <=> (S)-3-Hydroxybutanoyl-CoA. (S)-3-Hydroxybutanoyl-CoA <=> Crotonoyl-CoA + H2O (R03026, EC 4.2.1.17). Catalysed by 3-hydroxyacyl-CoA dehydrogenase / enoyl-CoA hydratase / 3-hydroxybutyryl-CoA epimerase: C4901_16795.
- (S)-3-Hydroxybutanoyl-CoA <=> Acetoacetyl-CoA. (S)-3-Hydroxybutanoyl-CoA + NAD+ <=> Acetoacetyl-CoA + NADH + H+ (R01975, EC 1.1.1.35). Catalysed by 3-hydroxyacyl-CoA dehydrogenase / enoyl-CoA hydratase / 3-hydroxybutyryl-CoA epimerase: C4901_16795.
- Acetoacetyl-CoA <=> Acetyl-CoA. 2 Acetyl-CoA <=> CoA + Acetoacetyl-CoA (R00238, EC 2.3.1.9). Catalysed by acetyl-CoA C-acetyltransferase: C4901_16800.
- Pyruvate => Phosphoenolpyruvate. ATP + Pyruvate + H2O <=> AMP + Phosphoenolpyruvate + Orthophosphate (R00199, EC 2.7.9.2). Catalysed by pyruvate, water dikinase: C4901_06190, C4901_07535.
- Pyruvate => Oxaloacetate. ATP + Pyruvate + HCO3- <=> ADP + Orthophosphate + Oxaloacetate (R00344, EC 6.4.1.1). Catalysed by pyruvate carboxylase subunit A: C4901_08800; pyruvate carboxylase subunit B: oadA (C4901_08795).
- D-Ribulose 1,5-bisphosphate => 2-Phosphoglycolate + 3-Phospho-D-glycerate. D-Ribulose 1,5-bisphosphate + Oxygen <=> 3-Phospho-D-glycerate + 2-Phosphoglycolate (R03140, EC 4.1.1.39). Catalysed by ribulose-bisphosphate carboxylase large chain: rbcL, C4901_11980; ribulose-bisphosphate carboxylase small chain: C4901_10115, C4901_12400.
- Glycine => L-Serine. 5,10-Methylenetetrahydrofolate + Glycine + H2O <=> Tetrahydrofolate + L-Serine (R00945, EC 2.1.2.1). Catalysed by glycine hydroxymethyltransferase: glyA (C4901_11355).
- Coenzyme M 7-mercaptoheptanoylthreonine-phosphate heterodisulfide => Coenzyme B + Coenzyme M. Coenzyme B + Coenzyme M + 2 Oxidized ferredoxin <=> Coenzyme M 7-mercaptoheptanoylthreonine-phosphate heterodisulfide + 2 Reduced ferredoxin + 2 H+ (R11931, EC 1.8.7.3). Catalysed by heterodisulfide reductase subunit B2: C4901_01555; heterodisulfide reductase subunit C2: C4901_01550.
- Coenzyme M 7-mercaptoheptanoylthreonine-phosphate heterodisulfide => Coenzyme B + Coenzyme M. Coenzyme B + Coenzyme M + 2 Coenzyme F420 + 2 Reduced ferredoxin + 2 H+ <=> Coenzyme M 7-mercaptoheptanoylthreonine-phosphate heterodisulfide + 2 Reduced coenzyme F420 + 2 Oxidized ferredoxin (R11928, EC 1.8.98.4). Catalysed by heterodisulfide reductase subunit B2: C4901_01555; heterodisulfide reductase subunit C2: C4901_01550.
- Coenzyme M 7-mercaptoheptanoylthreonine-phosphate heterodisulfide => Coenzyme B + Coenzyme M. Coenzyme B + Coenzyme M + 2 Reduced ferredoxin + 2 H+ <=> Coenzyme M 7-mercaptoheptanoylthreonine-phosphate heterodisulfide + 2 Oxidized ferredoxin + 2 Hydrogen (R11943, EC 1.8.98.5). Catalysed by heterodisulfide reductase subunit B2: C4901_01555; heterodisulfide reductase subunit C2: C4901_01550.
- Coenzyme M 7-mercaptoheptanoylthreonine-phosphate heterodisulfide => Coenzyme B + Coenzyme M. Coenzyme B + Coenzyme M + 2 Reduced ferredoxin + 2 CO2 + 2 H+ <=> Coenzyme M 7-mercaptoheptanoylthreonine-phosphate heterodisulfide + 2 Oxidized ferredoxin + 2 Formate (R11944, EC 1.8.98.6). Catalysed by heterodisulfide reductase subunit B2: C4901_01555; heterodisulfide reductase subunit C2: C4901_01550.
- Acetate => Acetyl-CoA. ATP + Acetate + CoA <=> AMP + Diphosphate + Acetyl-CoA (R00235, EC 6.2.1.1). Catalysed by acetyl-CoA synthetase: acs (C4901_04705).
- 10-Formyltetrahydrofolate => 5,10-Methenyltetrahydrofolate. 5,10-Methenyltetrahydrofolate + H2O <=> 10-Formyltetrahydrofolate + H+ (R01655, EC 3.5.4.9). Catalysed by methylenetetrahydrofolate dehydrogenase (NADP+) / methenyltetrahydrofolate cyclohydrolase: C4901_08485.
- 5,10-Methenyltetrahydrofolate => 5,10-Methylenetetrahydrofolate. 5,10-Methylenetetrahydrofolate + NADP+ <=> 5,10-Methenyltetrahydrofolate + NADPH (R01220, EC 1.5.1.5). Catalysed by methylenetetrahydrofolate dehydrogenase (NADP+) / methenyltetrahydrofolate cyclohydrolase: C4901_08485.
- 5,10-Methylenetetrahydrofolate => 5-Methyltetrahydrofolate. 5-Methyltetrahydrofolate + NAD+ <=> 5,10-Methylenetetrahydrofolate + NADH + H+ (R07168, EC 1.5.1.54). Catalysed by methylenetetrahydrofolate reductase (NADH): metF (C4901_00765).
- (S)-Malate <=> Pyruvate + CO2. (S)-Malate + NADP+ <=> Pyruvate + CO2 + NADPH + H+ (R00216, EC 1.1.1.40). Catalysed by malate dehydrogenase (oxaloacetate-decarboxylating)(NADP+): C4901_16765.
- L-Serine => O-Acetyl-L-serine. L-Serine + Acetyl-CoA <=> O-Acetyl-L-serine + CoA (R00586, EC 2.3.1.30). Catalysed by serine O-acetyltransferase: cysE (C4901_10870).
- D-Ribose 5-phosphate <=> 5-Phospho-alpha-D-ribose 1-diphosphate. ATP + D-Ribose 5-phosphate <=> AMP + 5-Phospho-alpha-D-ribose 1-diphosphate (R01049, EC 2.7.6.1). Catalysed by ribose-phosphate pyrophosphokinase: C4901_02420.
- (Z)-But-2-ene-1,2,3-tricarboxylate <=> (2S,3R)-3-Hydroxybutane-1,2,3-tricarboxylate. (2S,3R)-3-Hydroxybutane-1,2,3-tricarboxylate <=> (Z)-But-2-ene-1,2,3-tricarboxylate + H2O (R04425, EC 4.2.1.99). Catalysed by aconitate hydratase A / 2-methylisocitrate dehydratase: C4901_14230.
- Pyruvate => Acetyl-CoA. Pyruvate + CoA + NAD+ <=> Acetyl-CoA + CO2 + NADH + H+ (R00209, EC 1.2.1.104). Catalysed by pyruvate dehydrogenase E1 component subunit alpha: pdhA (C4901_03845); pyruvate dehydrogenase E1 component subunit beta: C4901_03850; dihydrolipoyl dehydrogenase: C4901_02900, C4901_03855, C4901_06830.
- 2-Oxoglutarate => Succinyl-CoA. 2-Oxoglutarate + CoA + NAD+ <=> Succinyl-CoA + CO2 + NADH + H+ (R08549, EC 1.2.1.105). Catalysed by dihydrolipoyl dehydrogenase: C4901_02900, C4901_03855, C4901_06830.
- alpha-D-Glucose 6-phosphate <=> beta-D-Fructose 6-phosphate (R02740, EC 5.3.1.9). Catalysed by glucose-6-phosphate isomerase: C4901_05925.
- L-Serine => Ammonia + Pyruvate. L-Serine <=> Pyruvate + Ammonia (R00220, EC 4.3.1.19). Catalysed by threonine dehydratase: ilvA (C4901_01690).
- Formate => CO2. Formate + NAD+ <=> H+ + CO2 + NADH (R00519, EC 1.17.1.9). Catalysed by formate dehydrogenase major subunit: C4901_04030.
- Formaldehyde => Formate. S-Formylglutathione + H2O <=> Formate + Glutathione (R00527, EC 3.1.2.12). Catalysed by S-formylglutathione hydrolase: fghA (C4901_12325).
- Formaldehyde => Formate. Formaldehyde + NAD+ + H2O <=> Formate + NADH + H+ (R00604, EC 1.2.1.46). Catalysed by glutathione-independent formaldehyde dehydrogenase: C4901_03990.
- Formaldehyde => Formate. S-(Hydroxymethyl)glutathione + NAD+ <=> S-Formylglutathione + NADH + H+ (R06983, EC 1.1.1.284). Catalysed by S-(hydroxymethyl)glutathione dehydrogenase / alcohol dehydrogenase: C4901_12330.
- Formamide => Formate + Ammonia. Formamide + H2O <=> Formate + Ammonia (R00524, EC 3.5.1.49). Catalysed by formamidase: C4901_06235.
- Links beta-D-Glucose and D-Glucono-1,5-lactone. beta-D-Glucose + NAD+ <=> D-Glucono-1,5-lactone + NADH + H+ (R01520, EC 1.1.1.47). Catalysed by glucose 1-dehydrogenase: C4901_09825.
- D-Glucono-1,5-lactone => D-Gluconic acid. D-Glucono-1,5-lactone + H2O <=> D-Gluconic acid (R01519, EC 3.1.1.17). Catalysed by gluconolactonase: C4901_05445.
- Links beta-D-Glucose and D-Glucono-1,5-lactone. beta-D-Glucose + NADP+ <=> D-Glucono-1,5-lactone + NADPH + H+ (R01521, EC 1.1.1.47). Catalysed by glucose 1-dehydrogenase: C4901_09825.

Modules complete in this genome
- Citrate cycle, first carbon oxidation, oxaloacetate => 2-oxoglutarate (M00010)
- Glycolysis, core module involving three-carbon compounds (M00002)
- Pentose phosphate pathway (Pentose phosphate cycle) (M00004)
- PRPP biosynthesis, ribose-5P => PRPP (M00005)
- Pentose phosphate pathway, oxidative phase, glucose-6P => ribulose-5P (M00006)
- Glycolysis (Embden-Meyerhof pathway), glucose => pyruvate (M00001)
- Pentose phosphate pathway, non-oxidative phase, fructose-6P => ribose-5P (M00007)
- Glycine cleavage system (M00621)
- Reductive pentose phosphate cycle (Calvin cycle) (M00165)
